Pathway: Alanine, aspartate and glutamate metabolism - Candidatus Filomicrobium marinum W
KEGG pathway fil00250
Organism: Candidatus Filomicrobium marinum W (Prokaryotes > Bacteria > Alphaproteobacteria > Filomicrobium)
Derived from the reference map by orthology, which does not show that the pathway is active here.
Class: Metabolism > Amino acid metabolism

Reactions
  Succinate semialdehyde => Succinate. Succinate semialdehyde + NAD+ + H2O <=> Succinate + NADH + H+ (R00713, EC 1.2.1.16). Catalysed by succinate-semialdehyde dehydrogenase / glutarate-semialdehyde dehydrogenase: gabD (BN1229_v1_2607).
  Succinate semialdehyde => Succinate. Succinate semialdehyde + NADP+ + H2O <=> Succinate + NADPH + H+ (R00714, EC 1.2.1.16, 1.2.1.79). Catalysed by succinate-semialdehyde dehydrogenase / glutarate-semialdehyde dehydrogenase: gabD.
  L-Glutamate <=> Ammonia + 2-Oxoglutarate. L-Glutamate + NAD+ + H2O <=> 2-Oxoglutarate + Ammonia + NADH + H+ (R00243, EC 1.4.1.3). Catalysed by glutamate dehydrogenase (NAD(P)+): BN1229_v1_0551.
  L-Glutamate <=> Ammonia + 2-Oxoglutarate. L-Glutamate + NADP+ + H2O <=> 2-Oxoglutarate + Ammonia + NADPH + H+ (R00248, EC 1.4.1.13, 1.4.1.3, 1.4.1.4). Catalysed by glutamate dehydrogenase (NAD(P)+): BN1229_v1_0551; glutamate dehydrogenase (NADP+): gdhA (BN1229_v1_0412); glutamate synthase (NADPH) large chain: gltB (BN1229_v1_2316); glutamate synthase (NADPH) small chain: gltD (BN1229_v1_2315).
  L-Glutamine + 2-Oxoglutarate => L-Glutamate. 2 L-Glutamate + NADP+ <=> L-Glutamine + 2-Oxoglutarate + NADPH + H+ (R00114, EC 1.4.1.13). Catalysed by glutamate synthase (NADPH) large chain: gltB; glutamate synthase (NADPH) small chain: gltD.
  L-Glutamate => L-Glutamine. ATP + L-Glutamate + Ammonia <=> ADP + Orthophosphate + L-Glutamine (R00253, EC 6.3.1.2). Catalysed by glutamine synthetase: glnA (BN1229_v1_3074).
  L-Glutamine => Ammonia + L-Glutamate. L-Glutamine + H2O <=> L-Glutamate + Ammonia (R00256, EC 6.3.5.5). Catalysed by carbamoyl-phosphate synthase large subunit: carB (BN1229_v1_2860); carbamoyl-phosphate synthase small subunit: carA (BN1229_v1_2863).
  L-Glutamine => Carbamoyl phosphate. 2 ATP + L-Glutamine + HCO3- + H2O <=> 2 ADP + Orthophosphate + L-Glutamate + Carbamoyl phosphate (R00575, EC 6.3.5.5). Catalysed by carbamoyl-phosphate synthase large subunit: carB; carbamoyl-phosphate synthase small subunit: carA.
  L-Glutamine => D-Glucosamine 6-phosphate. L-Glutamine + D-Fructose 6-phosphate <=> L-Glutamate + D-Glucosamine 6-phosphate (R00768, EC 2.6.1.16). Catalysed by glutamine---fructose-6-phosphate transaminase (isomerizing): glmS (BN1229_v1_2661).
  L-Glutamine => 5-Phosphoribosylamine. 5-Phosphoribosylamine + Diphosphate + L-Glutamate <=> L-Glutamine + 5-Phospho-alpha-D-ribose 1-diphosphate + H2O (R01072, EC 2.4.2.14). Catalysed by amidophosphoribosyltransferase: purF (BN1229_v1_2758).
  (S)-1-Pyrroline-5-carboxylate <=> L-Glutamate. (S)-1-Pyrroline-5-carboxylate + NAD+ + 2 H2O <=> L-Glutamate + NADH + H+ (R00707, EC 1.2.1.88). Catalysed by RHH-type transcriptional regulator, proline utilization regulon repressor / proline dehydrogenase / delta 1-pyrroline-5-carboxylate dehydrogenase: BN1229_v1_0321.
  (S)-1-Pyrroline-5-carboxylate <=> L-Glutamate. (S)-1-Pyrroline-5-carboxylate + NADP+ + 2 H2O <=> L-Glutamate + NADPH + H+ (R00708, EC 1.2.1.88). Catalysed by RHH-type transcriptional regulator, proline utilization regulon repressor / proline dehydrogenase / delta 1-pyrroline-5-carboxylate dehydrogenase: BN1229_v1_0321.
  L-Alanine => Pyruvate. L-Alanine + Glyoxylate <=> Pyruvate + Glycine (R00369, EC 2.6.1.44). Catalysed by alanine-glyoxylate transaminase / serine-glyoxylate transaminase / serine-pyruvate transaminase: sgaA (BN1229_v1_2115), sgaA (BN1229_v1_3679), sgaA (BN1229_v1_4042).
  L-Aspartate <=> Oxaloacetate. L-Aspartate + 2-Oxoglutarate <=> Oxaloacetate + L-Glutamate (R00355, EC 2.6.1.1). Catalysed by aspartate aminotransferase: aatA (BN1229_v1_3369).
  L-Aspartate => Oxaloacetate. L-Aspartate + H2O + Oxygen <=> Oxaloacetate + Ammonia + Hydrogen peroxide (R00357, EC 1.4.3.16). Catalysed by L-aspartate oxidase: nadB (BN1229_v1_0093).
  L-Aspartate <=> L-Asparagine. ATP + L-Aspartate + L-Glutamine + H2O <=> AMP + Diphosphate + L-Asparagine + L-Glutamate (R00578, EC 6.3.5.4). Catalysed by asparagine synthase (glutamine-hydrolysing): BN1229_v1_1758.
  L-Aspartate => N6-(1,2-Dicarboxyethyl)-AMP. GTP + IMP + L-Aspartate <=> GDP + Orthophosphate + N6-(1,2-Dicarboxyethyl)-AMP (R01135, EC 6.3.4.4). Catalysed by adenylosuccinate synthase: purA (BN1229_v1_0252).
  N6-(1,2-Dicarboxyethyl)-AMP => Fumarate. N6-(1,2-Dicarboxyethyl)-AMP <=> Fumarate + AMP (R01083, EC 4.3.2.2). Catalysed by adenylosuccinate lyase: purB (BN1229_v1_2900).
  L-Aspartate => N-Carbamoyl-L-aspartate. Carbamoyl phosphate + L-Aspartate <=> Orthophosphate + N-Carbamoyl-L-aspartate (R01397, EC 2.1.3.2). Catalysed by aspartate carbamoyltransferase catalytic subunit: pyrB (BN1229_v1_0353).
  L-Aspartate => N-(L-Arginino)succinate. ATP + L-Citrulline + L-Aspartate <=> AMP + Diphosphate + N-(L-Arginino)succinate (R01954, EC 6.3.4.5). Catalysed by argininosuccinate synthase: argG (BN1229_v1_0902).
  N-(L-Arginino)succinate => Fumarate. N-(L-Arginino)succinate <=> Fumarate + L-Arginine (R01086, EC 4.3.2.1). Catalysed by argininosuccinate lyase: argH (BN1229_v1_1340).
